# Propanoate metabolism - Bacillus anthracis Sterne
KEGG pathway bat00640
Organism: Bacillus anthracis Sterne (Prokaryotes > Bacteria > Bacilli > Bacillus)
Projected from a reference pathway through KEGG orthologs, so not all of it need apply to this organism.
Class: Metabolism > Carbohydrate metabolism

Reactions:
  Propanoyl-CoA <=> Propenoyl-CoA. Electron-transferring flavoprotein + Propanoyl-CoA <=> Reduced electron-transferring flavoprotein + Propenoyl-CoA (R04432, EC 1.3.8.1). Catalysed by butyryl-CoA dehydrogenase: BAS5190.
  3-Oxopropanoate => Acetyl-CoA. 3-Oxopropanoate + CoA + NAD+ <=> Acetyl-CoA + CO2 + NADH + H+ (R00705, EC 1.2.1.18, 1.2.1.27). Catalysed by malonate-semialdehyde dehydrogenase (acetylating) / methylmalonate-semialdehyde dehydrogenase: BAS2193, BAS2334.
  3-Oxopropanoate => Acetyl-CoA. 3-Oxopropanoate + CoA + NADP+ <=> Acetyl-CoA + CO2 + NADPH + H+ (R00706, EC 1.2.1.18). Catalysed by malonate-semialdehyde dehydrogenase (acetylating) / methylmalonate-semialdehyde dehydrogenase: BAS2193, BAS2334.
  (S)-Methylmalonyl-CoA <=> (R)-Methylmalonyl-CoA. (R)-Methylmalonyl-CoA <=> (S)-Methylmalonyl-CoA (R02765, EC 5.1.99.1). Catalysed by methylmalonyl-CoA/ethylmalonyl-CoA epimerase: BAS1773.
  2-Methylcitrate => (Z)-But-2-ene-1,2,3-tricarboxylate. 2-Methylcitrate <=> (Z)-But-2-ene-1,2,3-tricarboxylate + H2O (R04424, EC 4.2.1.79). Catalysed by 2-methylcitrate dehydratase: BAS2189.
  (2S,3R)-3-Hydroxybutane-1,2,3-tricarboxylate <=> Succinate. (2S,3R)-3-Hydroxybutane-1,2,3-tricarboxylate <=> Pyruvate + Succinate (R00409, EC 4.1.3.30). Catalysed by methylisocitrate lyase: BAS2190.
  Propanoyl-CoA <=> Propionyladenylate. Propionyladenylate + CoA <=> AMP + Propanoyl-CoA (R00926, EC 6.2.1.1). Catalysed by acetyl-CoA synthetase: BAS4543, BAS4560, BAS2376.
  Propionyladenylate <=> Propanoate. ATP + Propanoate <=> Diphosphate + Propionyladenylate (R01354, EC 6.2.1.1). Catalysed by acetyl-CoA synthetase: BAS4543, BAS4560, BAS2376.
  Propanoyl phosphate <=> Propanoyl-CoA. Propanoyl-CoA + Orthophosphate <=> Propanoyl phosphate + CoA (R00921, EC 2.3.1.8). Catalysed by phosphate acetyltransferase: BAS5238.
  2-Oxobutanoate <=> Propanoyl-CoA. 2-Oxobutanoate + CoA <=> Propanoyl-CoA + Formate (R06987, EC 2.3.1.54). Catalysed by formate C-acetyltransferase: BAS0481.
  Thiamin diphosphate + 2-Oxobutanoate => 2-(alpha-Hydroxypropyl)thiamine diphosphate. 2-Oxobutanoate + Thiamin diphosphate <=> 2-(alpha-Hydroxypropyl)thiamine diphosphate + CO2 (R10996, EC 1.2.4.4). Catalysed by 2-oxoisovalerate dehydrogenase E1 component subunit alpha: BAS4067; 2-oxoisovalerate dehydrogenase E1 component subunit beta: BAS4066.
  2-(alpha-Hydroxypropyl)thiamine diphosphate + Enzyme N6-(lipoyl)lysine <=> Enzyme N6-(S-propyldihydrolipoyl)lysine + Thiamin diphosphate (R10997, EC 1.2.4.4). Catalysed by 2-oxoisovalerate dehydrogenase E1 component subunit alpha: BAS4067; 2-oxoisovalerate dehydrogenase E1 component subunit beta: BAS4066.
  Enzyme N6-(S-propyldihydrolipoyl)lysine => Enzyme N6-(dihydrolipoyl)lysine + Propanoyl-CoA. Propanoyl-CoA + Enzyme N6-(dihydrolipoyl)lysine <=> CoA + Enzyme N6-(S-propyldihydrolipoyl)lysine (R10998, EC 2.3.1.168). Catalysed by 2-oxoisovalerate dehydrogenase E2 component (dihydrolipoyl transacylase): BAS4065.
  Enzyme N6-(dihydrolipoyl)lysine => Enzyme N6-(lipoyl)lysine. Enzyme N6-(dihydrolipoyl)lysine + NAD+ <=> Enzyme N6-(lipoyl)lysine + NADH + H+ (R07618, EC 1.8.1.4). Catalysed by dihydrolipoyl dehydrogenase: BAS2585, BAS4068, BAS3880.
  Propanoate <=> Propanoyl phosphate. ATP + Propanoate <=> ADP + Propanoyl phosphate (R01353, EC 2.7.2.1). Catalysed by acetate kinase: BAS4535.
  Propenoyl-CoA => Propanoyl-CoA. Propanoyl-CoA + NADP+ <=> Propenoyl-CoA + NADPH + H+ (R00919, EC 1.3.1.-). Catalysed by acrylyl-CoA reductase (NADPH): BAS0747.
  beta-Alanine <=> 3-Oxopropanoate. beta-Alanine + 2-Oxoglutarate <=> 3-Oxopropanoate + L-Glutamate (R00908, EC 2.6.1.19). Catalysed by 4-aminobutyrate aminotransferase / (S)-3-amino-2-methylpropionate transaminase / 5-aminovalerate transaminase: BAS0310.
  Acetyl-CoA => Malonyl-CoA. ATP + Acetyl-CoA + HCO3- <=> ADP + Orthophosphate + Malonyl-CoA (R00742, EC 6.4.1.2). Catalysed by acetyl-CoA carboxylase, biotin carboxylase subunit: BAS4088, BAS2370; acetyl-CoA carboxylase carboxyl transferase subunit alpha: BAS4494; acetyl-CoA carboxylase carboxyl transferase subunit beta: BAS4495; acetyl-CoA carboxylase biotin carboxyl carrier protein: BAS4089, BAS2371.
  (S)-Methylmalonate semialdehyde => Propanoyl-CoA. (S)-Methylmalonate semialdehyde + CoA + NAD+ <=> Propanoyl-CoA + CO2 + NADH + H+ (R00935, EC 1.2.1.27). Catalysed by malonate-semialdehyde dehydrogenase (acetylating) / methylmalonate-semialdehyde dehydrogenase: BAS2193, BAS2334.
  Succinate <=> Succinyl-CoA. ATP + Succinate + CoA <=> ADP + Orthophosphate + Succinyl-CoA (R00405, EC 6.2.1.5). Catalysed by succinyl-CoA synthetase alpha subunit: BAS3686; succinyl-CoA synthetase beta subunit: BAS3687.
  2-Hydroxybutanoic acid <=> 2-Oxobutanoate. 2-Hydroxybutanoic acid + NAD+ <=> 2-Oxobutanoate + NADH + H+ (R01000, EC 1.1.1.27). Catalysed by L-lactate dehydrogenase: BAS4762, BAS4869, BAS1784.
  Glycerone phosphate => Methylglyoxal. Glycerone phosphate <=> Methylglyoxal + Orthophosphate (R01016, EC 4.2.3.3). Catalysed by methylglyoxal synthase: BAS1443.
  (S)-Lactaldehyde <=> Methylglyoxal. (S)-Lactaldehyde + NADP+ <=> Methylglyoxal + NADPH + H+ (R02260, EC 1.1.1.283). Catalysed by methylglyoxal/glyoxal reductase: BAS4006, BAS3193, BAS0197, BAS4931.

Modules complete in this genome:
  Methylcitrate cycle (M00982)
